2420310.3 (emmamglass/Bacterial_Pathogens_GENRE_Database): genome-scale metabolic model of Streptococcus sp. FDAARGOS_522
File 2420310.3.sbml in the GitHub repository emmamglass/Bacterial_Pathogens_GENRE_Database.

The model has 1083 reactions, 1168 metabolites and 815 genes. Metabolites by compartment: cytosol 1127, extracellular 41.
The model file names no subsystems; reactions are grouped by the subsystem or pathway that their identifiers have in BiGG, VMH, KEGG or MetaCyc, so a group may be only a fragment of its pathway.

Subsystems (reactions, genes):
- Reactions with no subsystem: 138, 133
- Purine metabolism: 87, 100
- Pyrimidine metabolism: 71, 77
- Exchange and demand reactions: 43, 0
- Fatty acid biosynthesis: 39, 19
- Transport: 38, 0
- Glycolysis / Gluconeogenesis: 27, 38
- Aminoacyl-tRNA biosynthesis: 21, 33
- Metabolism of xenobiotics by cytochrome P450: 21, 6
- Cysteine and methionine metabolism: 19, 29
- Amino sugar and nucleotide sugar metabolism: 18, 20
- Pentose phosphate pathway: 18, 31
- Porphyrin and chlorophyll metabolism: 18, 15
- Starch and sucrose metabolism: 18, 22
- Glycine, serine and threonine metabolism: 17, 21
- Galactose metabolism: 17, 25
- Arginine and proline metabolism: 16, 23
- Nicotinate and nicotinamide metabolism: 15, 19
- Phenylalanine metabolism: 15, 17
- Valine, leucine and isoleucine degradation: 15, 5
- Ubiquinone and other terpenoid-quinone biosynthesis: 15, 6
- Fatty acid elongation: 15, 3
- Phenylalanine, tyrosine and tryptophan biosynthesis: 14, 18
- Folate biosynthesis: 14, 9
- Terpenoid backbone biosynthesis: 13, 11
- Alanine, aspartate and glutamate metabolism: 13, 18
- One carbon pool by folate: 13, 12
- Pentose and glucuronate interconversions: 12, 12
- Fructose and mannose metabolism: 12, 24
- Glycerophospholipid metabolism: 12, 8
- Peptidoglycan biosynthesis: 11, 22
- Pantothenate and CoA biosynthesis: 10, 9
- Glycerolipid metabolism: 10, 17
- Riboflavin metabolism: 10, 18
- Drug metabolism - other enzymes: 10, 13
- Methane metabolism: 9, 8
- Pyruvate metabolism: 9, 16
- Limonene and pinene degradation: 8, 4
- Selenocompound metabolism: 8, 23
- Vitamin B6 metabolism: 8, 5
- Thiamine metabolism: 8, 7
- Benzoate degradation: 7, 8
- Xylene degradation: 7, 4
- Streptomycin biosynthesis: 6, 9
- Butanoate metabolism: 6, 4
- Fluorobenzoate degradation: 6, 1
- Glyoxylate and dicarboxylate metabolism: 5, 11
- Lysine biosynthesis: 5, 9
- Aminobenzoate degradation: 5, 7
- Inositol phosphate metabolism: 5, 4
- Steroid hormone biosynthesis: 5, 2
- Glutathione metabolism: 4, 4
- Propanoate metabolism: 4, 7
- Drug metabolism - cytochrome P450: 4, 4
- Fatty Acid Degradation: 4, 7
- Valine, leucine and isoleucine biosynthesis: 4, 3
- Histidine metabolism: 3, 2
- Carbon fixation in photosynthetic organisms: 3, 7
- Nitrogen metabolism: 3, 9
- D-Alanine metabolism: 3, 5
- Sphingolipid metabolism: 3, 3
- D-Glutamine and D-glutamate metabolism: 3, 4
- Nitrotoluene degradation: 3, 2
- Sulfur metabolism: 3, 4
- Synthesis and degradation of ketone bodies: 3, 1
- Ascorbate and aldarate metabolism: 2, 8
- Lipoic acid metabolism: 2, 3
- Naphthalene degradation: 2, 4
- Phenylpropanoid biosynthesis: 2, 2
- Styrene degradation: 2, 5
- Tryptophan metabolism: 2, 4
- Cyanoamino acid metabolism: 2, 1
- Penicillin and cephalosporin biosynthesis: 2, 3
- Taurine and hypotaurine metabolism: 2, 3
- Biotin metabolism: 2, 2
- Lipopolysaccharide biosynthesis: 2, 2
- Carotenoid biosynthesis: 2, 1
- Biosynthesis of type II polyketide products: 2, 1
- muropeptide degradation: 2, 0
- yersiniabactin biosynthesis: 2, 0
- peptidoglycan biosynthesis II (staphylococci): 2, 0
- pyruvate fermentation to acetate and lactate I: 1, 5
- superpathway of cytosolic glycolysis (plants), pyruvate dehydrogenase and TCA cycle: 1, 2
- Caprolactam degradation: 1, 2
- Biosynthesis of ansamycins: 1, 5
- glycerol degradation V: 1, 5
- Citrate cycle (TCA cycle): 1, 2
- N-Glycan biosynthesis: 1, 2
- Butirosin and neomycin biosynthesis: 1, 1
- Chloroalkane and chloroalkene degradation: 1, 4
- Tyrosine metabolism: 1, 4
- Retinol metabolism: 1, 3
- Biosynthesis of unsaturated fatty acids: 1, 4
- base-degraded thiamine salvage: 1, 1
- cyanate degradation: 1, 1
- Glycosphingolipid biosynthesis - ganglio series: 1, 2
- Flavone and flavonol biosynthesis: 1, 1
- superpathway of seleno-compound metabolism: 1, 1
- Phosphonate and phosphinate metabolism: 1, 1
- Zeatin biosynthesis: 1, 1
- Geraniol degradation: 1, 1
- Chlorocyclohexane and chlorobenzene degradation: 1, 2
- beta-Alanine metabolism: 1, 1
- unsaturated, even numbered fatty acid beta-oxidation: 1, 1
- ribose phosphorylation: 1, 1
- Lysine degradation: 1, 1
- enterobacterial common antigen biosynthesis: 1, 1
- trehalose degradation I (low osmolarity): 1, 1
- molybdenum cofactor biosynthesis: 1, 2
- superpathway of (Kdo)2-lipid A biosynthesis: 1, 1
- salicylate degradation III: 1, 0
- lovastatin biosynthesis: 1, 0
- superpathway of histidine, purine, and pyrimidine biosynthesis: 1, 0
- superpathway of coenzyme A biosynthesis III (mammals): 1, 0
- L-proline biosynthesis II (from arginine): 1, 0
- poly(ribitol phosphate) wall teichoic acid biosynthesis I (B. subtilis): 1, 0
- fructoselysine and psicoselysine degradation: 1, 0
- 1,3-propanediol biosynthesis (engineered): 1, 0
- nitrite-dependent anaerobic methane oxidation: 1, 0
- archaetidylserine and archaetidylethanolamine biosynthesis: 1, 0
- oleate biosynthesis III (cyanobacteria): 1, 0
- hydrogen production I: 1, 0
- nitrogen fixation II (flavodoxin): 1, 0

Biomass reaction Biomass Reaction: 0.4 Protein biosynthesis + 0.15 RNA transcription + 0.05 DNA replication + 0.05 Lipid + 0.2 Cell Wall polymer + 0.2 Cofactor Pool + 20 H2O + 20 ATP => Biomass + 20 ADP + 20 Phosphate